Glycine, serine, alanine, and threonine metabolism in Streptococcus agalactiae FSL S3 034
Subsystem of AGORA2 Streptococcus agalactiae FSL S3 034, a genome-scale metabolic model of Streptococcus agalactiae FSL S3 034, version 2.01. It holds 17 reactions and 18 genes.

1. O3-Acetyl-L-serine acetate-lyase (adding 3,4-dihydroxypyridin-1-yl)
   3,4-Dihydroxypyridine + O-Acetyl-L-serine ⇌ 3-(3,4-Dihydroxypyridin-1-yl)-L-alanine + Acetate + 2 H+  (cytosol)
   Genes: WP_000262519.1 or SAG0019_RS0110395

2. aspartate kinase, irreversible
   L-aspartate + ATP → 4-Phospho-L-aspartate + ADP  (cytosol)
   Genes: 1154779.3.1445.peg

3. aspartate-semialdehyde dehydrogenase, EC 1.2.1.11
   L-Aspartate 4-semialdehyde + NADP+ + phosphate ⇌ 4-Phospho-L-aspartate + H+ + NADPH  (cytosol)
   Genes: 1154779.3.191_2.peg

4. choline dehydrogenase, EC 1.1.1.-, 1.1.1.1
   Choline + NAD+ → betaine aldehyde + H+ + NADH  (cytosol)
   Genes: SAG0019_RS0105025 or SAG0019_RS0105030 or WP_001200715.1

5. glycine cleavage complex, EC 2.1.2.10
   S-Aminomethyldihydrolipoylprotein + 5,6,7,8-Tetrahydrofolate → Dihydrolipolprotein + 5,10-Methylenetetrahydrofolate + Ammonium  (cytosol)
   Genes: WP_000717515.1 or SAG0019_RS0106675

6. Glycine Hydroxymethyltransferase, Reversible, EC 2.1.2.1
   L-serine + 5,6,7,8-Tetrahydrofolate ⇌ Glycine + H2O + 5,10-Methylenetetrahydrofolate  (cytosol)
   Genes: 1154779.3.2063.peg

7. Threonine Aldolase, EC 4.1.2.5
   L-threonine ⇌ Acetaldehyde + Glycine  (cytosol)
   Genes: 1154779.3.1571.peg

8. glycerate dehydrogenase, EC 1.1.1.29
   H+ + 3-hydroxypyruvate + NADH ⇌ D-glycerate + NAD+  (cytosol)
   Genes: SAG0019_RS0112010 or SAG0019_RS0112010 or SAG0019_RS0112010

9. Glycerate dehydrogenase (NADP), EC 1.1.1.79, 1.1.1.81
   H+ + 3-hydroxypyruvate + NADPH ⇌ D-glycerate + NADP+  (cytosol)
   Genes: SAG0019_RS0112010 or SAG0019_RS0112010

10. homoserine dehydrogenase (NADH), EC 1.1.1.3
   L-homoserine + NAD+ ⇌ L-Aspartate 4-semialdehyde + H+ + NADH  (cytosol)
   Genes: 1154779.3.1716.peg

11. homoserine dehydrogenase (NADPH), EC 1.1.1.3
   L-homoserine + NADP+ ⇌ L-Aspartate 4-semialdehyde + H+ + NADPH  (cytosol)
   Genes: 1154779.3.1716.peg

12. homoserine kinase, EC 2.7.1.39
   ATP + L-homoserine → ADP + H+ + O-phosphonato-L-homoserine(2-)  (cytosol)
   Genes: 1154779.3.1717_6.peg

13. Threonine Synthase, EC 4.2.3.1
   H2O + O-phosphonato-L-homoserine(2-) → phosphate + L-threonine  (cytosol)
   Genes: 1154779.3.963.peg

14. L-Threonine Deaminase, EC 4.3.1.19
   L-threonine → 2-Oxobutanoate + Ammonium  (cytosol)

15. 3-Phospho-D-glycerateNAD+ 2-oxidoreductase, EC 1.1.1.95
   3-Phospho-D-glycerate + NAD+ ⇌ 3-phosphonatooxypyruvate(3-) + H+ + NADH  (cytosol)
   Genes: 1154779.3.900.peg

16. Phosphoserine Transaminase, EC 2.6.1.52
   3-phosphonatooxypyruvate(3-) + L-glutamate → 2-Oxoglutarate + O-Phospho-L-serine  (cytosol)
   Genes: 1154779.3.898_2.peg

17. Phosphoserine Phosphatase (L-Serine), EC 3.1.3.3
   H2O + O-Phospho-L-serine → phosphate + L-serine  (cytosol)
   Genes: 1154779.3.116_4.peg